One subsystem of output_pathwaytools_ec042 (PaulineGHG/aucomana), a genome-scale metabolic model of an organism or community that the file does not name: 6 reactions and 1 gene.

1. methionine aminopeptidase
   an N-terminal-L-methionyl-L-alanyl-[protein] + H2O => an N-terminal L-alanyl-[protein] + L-methionine  (cytosol)
   Genes: EC042_0166

2. methionine aminopeptidase
   an N-terminal-L-methionyl-L-cysteinyl-[protein] + H2O => an N-terminal L-cysteinyl-[protein] + L-methionine  (cytosol)
   Genes: EC042_0166

3. methionine aminopeptidase
   an N-terminal-L-methionyl-glycyl-[protein] + H2O => an N-terminal glycyl-[protein] + L-methionine  (cytosol)
   Genes: EC042_0166

4. methionine aminopeptidase
   an N-terminal-L-methionyl-L-seryl-[protein] + H2O => an N-terminal L-seryl-[protein] + L-methionine  (cytosol)
   Genes: EC042_0166

5. methionine aminopeptidase
   an N-terminal-L-methionyl-L-threonyl-[protein] + H2O => an N-terminal L-threonyl-[protein] + L-methionine  (cytosol)
   Genes: EC042_0166

6. methionine aminopeptidase
   an N-terminal-L-methionyl-L-valyl-[protein] + H2O => an N-terminal L-valyl-[protein] + L-methionine  (cytosol)
   Genes: EC042_0166

Subsystem: Ac/N-end rule pathway